# Aminobenzoate degradation - Bacillus velezensis UCMB5033
KEGG pathway bama00627
Organism: Bacillus velezensis UCMB5033 (Prokaryotes > Bacteria > Bacilli > Bacillus)
Projected from a reference pathway through KEGG orthologs, so not all of it need apply to this organism.
Class: Metabolism > Xenobiotics biodegradation and metabolism

Reactions
- Benzoyl phosphate => Benzoate. Benzoyl phosphate + H2O <=> Benzoate + Orthophosphate (R01421, EC 3.6.1.7). Catalysed by acylphosphatase: acyP (RBAU_0760).
- 4-Hydroxy-3-methoxy-benzaldehyde => Vanillate. 4-Hydroxy-3-methoxy-benzaldehyde + NAD+ + H2O <=> Vanillate + NADH + H+ (R05699, EC 1.2.1.67). Catalysed by vanillin dehydrogenase: yfmT (RBAU_0731).
- Parathion => Paraoxon. Parathion + [Reduced NADPH---hemoprotein reductase] + Oxygen <=> Paraoxon + [Oxidized NADPH---hemoprotein reductase] + Sulfur + H2O (R05259, EC 1.14.14.1). Catalysed by cytochrome P450 / NADPH-cytochrome P450 reductase: cypD (RBAU_0722), cypB (RBAU_2563).
- Phenol => 4-Hydroxybenzoate. 4-Hydroxybenzoate <=> Phenol + CO2 (R01238, EC 4.1.1.61). Catalysed by vanillate/4-hydroxybenzoate decarboxylase subunit C: bsdC (RBAU_0354); flavin prenyltransferase: bsdB (RBAU_0353); vanillate/4-hydroxybenzoate decarboxylase subunit D: bsdD (RBAU_0355).
- 3-Hydroxy-5-oxohexanoate => 3-Hydroxy-5-oxohexanoyl-CoA. 3-Hydroxy-5-oxohexanoate + Acetyl-CoA <=> 3-Hydroxy-5-oxohexanoyl-CoA + Acetate (R07832, EC 2.8.3.8). Catalysed by acetate CoA/acetoacetate CoA-transferase alpha subunit: yodS (RBAU_1925); acetate CoA/acetoacetate CoA-transferase beta subunit: yodR (RBAU_1924).
